868 (emmaatlls/git_repository_emma): Exchange and demand reactions
Organism: an organism or community that the file does not name
13 reactions.

Boundary reactions, extracellular space, both ways: Trans 4 Hydroxy L proline; Arbutin 6-phosphate; D-Galacturonate; D-Malate; D-Mannitol 1-phosphate; L-Rhamnose; Salicylate; L-tartrate.

Boundary reactions, cytosol, leaves the system: 5'-deoxyribose; 2-Octaprenyl-6-hydroxyphenol; P-Cresol; Heme O C49H56FeN4O5; Molybdate.